Biosynthesis of siderophore group nonribosomal peptides in Clostridium perfringens (strain SM101 / Type A)
Subsystem of Path2Models BMID000000141369, a genome-scale metabolic model of Clostridium perfringens (strain SM101 / Type A). It holds 3 reactions and 3 genes.
The model assigns no subsystems; reactions are grouped by the KEGG pathway of their KEGG reaction, so a group may be only a fragment of its pathway. Arrows are two-way because the pipeline did not curate directions.

1. 2,3-dihydro-2,3-dihydroxybenzoate:NAD+ oxidoreductase (MNXR1542_i), EC 1.3.1.28
   H(+) + NADH(2-) + 2,3-dihydroxybenzoate <=> 2,3-dihydroxy-2,3-dihydrobenzoate + NAD(+)  (intracellular)
   Genes: MetaCyc_GI76_1009_MONOMER
   KEGG R01505

2. Isochorismate pyruvate-hydrolase (MNXR3071_i), EC 3.3.2.1
   H2O + isochorismate(2-) <=> 2,3-dihydroxy-2,3-dihydrobenzoate + pyruvate  (intracellular)
   Genes: MetaCyc_GI76_572_MONOMER
   KEGG R03037

3. chorismate hydroxymutase (MNXR3070_i), EC 5.4.4.2, 5.4.99.6
   chorismate(2-) <=> isochorismate(2-)  (intracellular)
   Genes: MetaCyc_GI76_1110_MONOMER
   KEGG R01717